Teichoic acid biosynthesis - Shewanella sp. MR-4
KEGG pathway she00552
Organism: Shewanella sp. MR-4 (Prokaryotes > Bacteria > other Gammaproteobacteria > Shewanella)
Projected from a reference pathway through KEGG orthologs, so not all of it need apply to this organism.
Class: Metabolism > Glycan biosynthesis and metabolism

[Reactions]
* di-trans,poly-cis-Undecaprenyl diphosphate => di-trans,poly-cis-Undecaprenyl phosphate. di-trans,poly-cis-Undecaprenyl diphosphate + H2O <=> di-trans,poly-cis-Undecaprenyl phosphate + Orthophosphate (R05627, EC 3.6.1.27). Catalysed by undecaprenyl-diphosphatase: Shewmr4_2900; undecaprenyl-diphosphatase: Shewmr4_3547.
* UDP-N-acetyl-D-glucosamine + di-trans,poly-cis-Undecaprenyl phosphate => N-Acetyl-alpha-D-glucosaminyl-diphospho-ditrans,octacis-undecaprenol. UDP-N-acetyl-D-glucosamine + di-trans,poly-cis-Undecaprenyl phosphate <=> N-Acetyl-alpha-D-glucosaminyl-diphospho-ditrans,octacis-undecaprenol + UMP (R12859, EC 2.7.8.33). Catalysed by UDP-GlcNAc:undecaprenyl-phosphate/decaprenyl-phosphate GlcNAc-1-phosphate transferase: Shewmr4_1331, Shewmr4_1332.
